8-amino-7-oxononanoate biosynthesis IV in Megasphaera sp. MJR8396C
Subsystem of 2775506928_genes (wtscott31/megasphaera-mjr8396c-gem), a genome-scale metabolic model of Megasphaera sp. MJR8396C. It holds 43 reactions and 5 genes.

reaction | equation | compartment | EC | gene rule | PMID
rxn05322_c0: Butyryl-[acyl-carrier protein]:malonyl-CoA C-acyltransferase(decarboxylating, oxoacyl- and enoyl-reducing) | H+ + NADH + But-2-enoyl-[acyl-carrier protein] -> NAD + Butyryl-ACP | cytosol | 2.3.1.85, 2.3.1.86 | 2776381232 or 2776381414 or 2776381761 or 2776381762 | -
rxn05324_c0: Dodecanoyl-[acyl-carrier protein]:malonyl-CoA C-acyltransferase(decarboxylating, oxoacyl- and enoyl-reducing) | H+ + NADH + (2E)-Dodecenoyl-[acp] -> NAD + Dodecanoyl-ACP | cytosol | 2.3.1.85, 2.3.1.86 | 2776381232 or 2776381414 or 2776381761 or 2776381762 | -
rxn05330_c0: (3R)-3-Hydroxybutanoyl-[acyl-carrier-protein] hydro-lyase | D-3-Hydroxyhexanoyl-[acp] <-> H2O + (2E)-Hexenoyl-[acp] | cytosol | 2.3.1.85, 2.3.1.86 | 2776381232 or 2776381414 or 2776381760 or 2776381761 or 2776381762 | -
rxn05326_c0: Hexanoyl-[acyl-carrier protein]:malonyl-CoA C-acyltransferase(decarboxylating, oxoacyl- and enoyl-reducing) | H+ + NADH + (2E)-Hexenoyl-[acp] -> NAD + Hexanoyl-ACP | cytosol | 2.3.1.85, 2.3.1.86 | 2776381232 or 2776381414 or 2776381761 or 2776381762 | -
rxn05332_c0: (3R)-3-Hydroxypalmitoyl-[acyl-carrier-protein] hydro-lyase | R-3-hydroxypalmitoyl-acyl-carrierprotein- <-> H2O + (2E)-Hexadecenoyl-[acp] | cytosol | 2.3.1.85, 2.3.1.86 | 2776381232 or 2776381414 or 2776381760 or 2776381761 or 2776381762 | -
rxn05328_c0: Hexadecanoyl-[acyl-carrier protein]:malonyl-CoA C-acyltransferase(decarboxylating, oxoacyl- and enoyl-reducing) | H+ + NADH + (2E)-Hexadecenoyl-[acp] -> NAD + hexadecanoyl-acp | cytosol | 2.3.1.85, 2.3.1.86 | 2776381232 or 2776381414 or 2776381761 or 2776381762 | -
rxn05334_c0: (3R)-3-Hydroxybutanoyl-[acyl-carrier-protein] hydro-lyase | (R)-3-Hydroxyoctanoyl-[acyl-carrier protein] -> H2O + (2E)-Octenoyl-[acp] | cytosol | 2.3.1.85, 2.3.1.86 | 2776381232 or 2776381414 or 2776381760 or 2776381761 or 2776381762 | -
rxn05325_c0: Octanoyl-[acyl-carrier protein]:malonyl-CoA C-acyltransferase(decarboxylating, oxoacyl- and enoyl-reducing) | H+ + NADH + (2E)-Octenoyl-[acp] -> NAD + Octanoyl-ACP | cytosol | 2.3.1.85, 2.3.1.86 | 2776381232 or 2776381414 or 2776381761 or 2776381762 | -
rxn05335_c0: (3R)-3-Hydroxypalmitoyl-[acyl-carrier-protein] hydro-lyase | HMA <-> H2O + (2E)-Tetradecenoyl-[acp] | cytosol | 2.3.1.85, 2.3.1.86 | 2776381232 or 2776381414 or 2776381760 or 2776381761 or 2776381762 | -
rxn05323_c0: Tetradecanoyl-[acyl-carrier protein]:malonyl-CoA C-acyltransferase(decarboxylating, oxoacyl- and enoyl-reducing) | H+ + NADH + (2E)-Tetradecenoyl-[acp] -> NAD + Myristoyl-ACP | cytosol | 2.3.1.85, 2.3.1.86 | 2776381232 or 2776381414 or 2776381761 or 2776381762 | -
rxn05336_c0: (3R)-3-Hydroxypalmitoyl-[acyl-carrier-protein]:NADP+ oxidoreductase | NADP + R-3-hydroxypalmitoyl-acyl-carrierprotein- <-> H+ + NADPH + 3-oxohexadecanoyl-acp | cytosol | 2.3.1.85, 2.3.1.86 | 2776381232 or 2776381414 or 2776381760 or 2776381761 or 2776381762 | -
rxn05337_c0: (3R)-3-Hydroxyhexanoyl-[acyl-carrier-protein]:NADP+ oxidoreductase | NADP + D-3-Hydroxyhexanoyl-[acp] <-> H+ + NADPH + 3-Oxohexanoyl-[acp] | cytosol | 2.3.1.85, 2.3.1.86 | 2776381232 or 2776381414 or 2776381760 or 2776381761 or 2776381762 | -
rxn05338_c0: (3R)-3-Hydroxydecanoyl-[acyl-carrier-protein]:NADP+ oxidoreductase | H+ + NADPH + 3-oxodecanoyl-acp -> NADP + (R)-3-Hydroxydecanoyl-[acyl-carrier protein] | cytosol | 2.3.1.85, 2.3.1.86 | 2776381232 or 2776381414 or 2776381760 or 2776381761 or 2776381762 | -
rxn05333_c0: (3R)-3-Hydroxybutanoyl-[acyl-carrier-protein] hydro-lyase | (R)-3-Hydroxydecanoyl-[acyl-carrier protein] <-> H2O + (2E)-Decenoyl-[acp] | cytosol | 2.3.1.85, 2.3.1.86 | 2776381232 or 2776381414 or 2776381760 or 2776381761 or 2776381762 | -
rxn05327_c0: Decanoyl-[acyl-carrier protein]:malonyl-CoA C-acyltransferase(decarboxylating, oxoacyl- and enoyl-reducing) | H+ + NADH + (2E)-Decenoyl-[acp] -> NAD + Decanoyl-ACP | cytosol | 2.3.1.85, 2.3.1.86 | 2776381232 or 2776381414 or 2776381761 or 2776381762 | -
rxn05339_c0: (3R)-3-Hydroxybutanoyl-[acyl-carrier protein]:NADP+ oxidoreductase | NADP + (R)-3-Hydroxybutanoyl-[acyl-carrier protein] <-> H+ + NADPH + Acetoacetyl-ACP | cytosol | 2.3.1.85, 2.3.1.86 | 2776381232 or 2776381414 or 2776381760 or 2776381761 or 2776381762 | -
rxn05340_c0: (3R)-3-Hydroxydodecanoyl-[acyl-carrier-protein]:NADP+ oxidoreductase | NADP + D-3-Hydroxydodecanoyl-[acp] <-> H+ + NADPH + 3-oxododecanoyl-acp | cytosol | 2.3.1.85, 2.3.1.86 | 2776381232 or 2776381414 or 2776381760 or 2776381761 or 2776381762 | -
rxn05341_c0: (3R)-3-Hydroxyoctanoyl-[acyl-carrier-protein]:NADP+ oxidoreductase | NADP + (R)-3-Hydroxyoctanoyl-[acyl-carrier protein] <-> H+ + NADPH + 3-oxooctanoyl-acp | cytosol | 2.3.1.85, 2.3.1.86 | 2776381232 or 2776381414 or 2776381760 or 2776381761 or 2776381762 | -
rxn05342_c0: (3R)-3-Hydroxytetradecanoyl-[acyl-carrier-protein]:NADP+ oxidoreductase | NADP + HMA <-> H+ + NADPH + 3-oxotetradecanoyl-acp | cytosol | 2.3.1.85, 2.3.1.86 | 2776381232 or 2776381414 or 2776381760 or 2776381761 or 2776381762 | -
rxn05360_c0: 4-methyl-3-oxo-hexanoyl-ACP:NADP+ oxidoreductase | H+ + NADPH + 4-methyl-3-oxo-hexanoyl-ACP <-> NADP + 4-methyl-3-hydroxy-hexanoyl-ACP | cytosol | 1.1.1.100 | 2776381760 | -
rxn05364_c0: 6-methyl-3-oxo-octanoyl-ACP:NADP+ oxidoreductase | H+ + NADPH + 6-methyl-3-oxo-octanoyl-ACP <-> NADP + 6-methyl-3-hydroxy-octanoyl-ACP | cytosol | 1.1.1.100 | 2776381760 | -
rxn05368_c0: 8-methyl-3-oxo-decanoyl-ACP:NADP+ oxidoreductase | H+ + NADPH + 8-methyl-3-oxo-decanoyl-ACP <-> NADP + 8-methyl-3-hydroxy-decanoyl-ACP | cytosol | 1.1.1.100 | 2776381760 | -
rxn05372_c0: 10-methyl-3-oxo-dodecanoyl-ACP:NADP+ oxidoreductase | H+ + NADPH + 10-methyl-3-oxo-dodecanoyl-ACP <-> NADP + 10-methyl-3-hydroxy-dodecanoyl-ACP | cytosol | 1.1.1.100 | 2776381760 | -
rxn05376_c0: 12-methyl-3-oxo-tetra-decanoyl-ACP:NADP+ oxidoreductase | H+ + NADPH + 12-methyl-3-oxo-tetra-decanoyl-ACP <-> NADP + 12-methyl-3-hydroxy-tetra-decanoyl-ACP | cytosol | 1.1.1.100 | 2776381760 | -
rxn05380_c0: 14-methyl-3-oxo-hexa-decanoyl-ACP:NADP+ oxidoreductase | H+ + NADPH + 14-methyl-3-oxo-hexa-decanoyl-ACP <-> NADP + 14-methyl-3-hydroxy-hexa-decanoyl-ACP | cytosol | 1.1.1.100 | 2776381760 | -
rxn05385_c0: 5-methyl-3-oxo-hexanoyl-ACP:NADP+ oxidoreductase | H+ + NADPH + 5-methyl-3-oxo-hexanoyl-ACP <-> NADP + 5-methyl-3-hydroxy-hexanoyl-ACP | cytosol | 1.1.1.100 | 2776381760 | -
rxn05389_c0: 7-methyl-3-oxo-octanoyl-ACP:NADP+ oxidoreductase | H+ + NADPH + 7-methyl-3-oxo-octanoyl-ACP <-> NADP + 7-methyl-3-hydroxy-octanoyl-ACP | cytosol | 1.1.1.100 | 2776381760 | -
rxn05393_c0: 9-methyl-3-oxo-decanoyl-ACP:NADP+ oxidoreductase | H+ + NADPH + 9-methyl-3-oxo-decanoyl-ACP <-> NADP + 9-methyl-3-hydroxy-decanoyl-ACP | cytosol | 1.1.1.100 | 2776381760 | -
rxn05397_c0: 11-methyl-3-oxo-dodecanoyl-ACP:NADP+ oxidoreductase | H+ + NADPH + 11-methyl-3-oxo-dodecanoyl-ACP <-> NADP + 11-methyl-3-hydroxy-dodecanoyl-ACP | cytosol | 1.1.1.100 | 2776381760 | -
rxn05401_c0: 13-methyl-3-oxo-tetra-decanoyl-ACP:NADP+ oxidoreductase | H+ + NADPH + 13-methyl-3-oxo-tetra-decanoyl-ACP <-> NADP + 13-methyl-3-hydroxy-tetra-decanoyl-ACP | cytosol | 1.1.1.100 | 2776381760 | -
rxn05405_c0: 15-methyl-3-oxo-hexa-decanoyl-ACP:NADP+ oxidoreductase | H+ + NADPH + 15-methyl-3-oxo-hexa-decanoyl-ACP <-> NADP + 15-methyl-3-hydroxy-hexa-decanoyl-ACP | cytosol | 1.1.1.100 | 2776381760 | -
rxn05410_c0: 4-methyl-3-oxo-pentanoyl-ACP:NADP+ oxidoreductase | H+ + NADPH + 4-methyl-3-oxo-pentanoyl-ACP <-> NADP + 4-methyl-3-hydroxy-pentanoyl-ACP | cytosol | 1.1.1.100 | 2776381760 | -
rxn05414_c0: 6-methyl-3-oxo-heptanoyl-ACP:NADP+ oxidoreductase | H+ + NADPH + 6-methyl-3-oxo-heptanoyl-ACP <-> NADP + 6-methyl-3-hydroxy-heptanoyl-ACP | cytosol | 1.1.1.100 | 2776381760 | -
rxn05418_c0: 8-methyl-3-oxo-nonanoyl-ACP:NADP+ oxidoreductase | H+ + NADPH + 8-methyl-3-oxo-nonanoyl-ACP <-> NADP + 8-methyl-3-hydroxy-nonanoyl-ACP | cytosol | 1.1.1.100 | 2776381760 | -
rxn05422_c0: 10-methyl-3-oxo-undecanoyl-ACP:NADP+ oxidoreductase | H+ + NADPH + 10-methyl-3-oxo-undecanoyl-ACP <-> NADP + 10-methyl-3-hydroxy-undecanoyl-ACP | cytosol | 1.1.1.100 | 2776381760 | -
rxn05426_c0: 12-methyl-3-oxo-tridecanoyl-ACP:NADP+ oxidoreductase | H+ + NADPH + 12-methyl-3-oxo-tridecanoyl-ACP <-> NADP + 12-methyl-3-hydroxy-tridecanoyl-ACP | cytosol | 1.1.1.100 | 2776381760 | -
rxn05430_c0: 14-methyl-3-oxo-pentadecanoyl-ACP:NADP+ oxidoreductase | H+ + NADPH + 14-methyl-3-oxo-pentadecanoyl-ACP <-> NADP + 14-methyl-3-hydroxy-pentadecanoyl-ACP | cytosol | 1.1.1.100 | 2776381760 | -
rxn05461_c0: 3-Hydroxyoctodecanoyl-ACP:NADP+ oxidoreductase | H+ + NADPH + 3-Oxooctodecanoyl-ACP <-> NADP + 3-Hydroxyoctodecanoyl-ACP | cytosol | 1.1.1.100 | 2776381760 | -
rxn07987_c0: 3-oxoacyl-[acyl-carrier-protein] reductase (n-C12:1) | H+ + NADPH + 3-oxo-cis-dodec-5-enoyl-[acyl-carrier protein] <-> NADP + (R)-3-hydroxy-cis-dodec-5-enoyl-[acyl-carrier protein] | cytosol | 1.1.1.100 | 2776381760 | -
rxn07989_c0: 3-oxoacyl-[acyl-carrier-protein] reductase (n-C14:1) | H+ + NADPH + 3-oxo-cis-myristol-7-eoyl-[acyl-carrier protein] <-> NADP + (R)-3-hydroxy-cis-myristol-7-eoyl-[acyl-carrier protein] | cytosol | 1.1.1.100 | 2776381760 | -
rxn07991_c0: 3-oxoacyl-[acyl-carrier-protein] reductase (n-C16:1) | H+ + NADPH + 3-oxo-cis-palm-9-eoyl-[acyl-carrier protein] <-> NADP + (R)-3-hydroxy-cis-palm-9-eoyl-[acyl-carrier protein] | cytosol | 1.1.1.100 | 2776381760 | -
rxn07992_c0: 3-oxoacyl-[acyl-carrier-protein] reductase (n-C18:0) | H+ + NADPH + 3-Oxooctadecanoyl-[acyl-carrier protein] <-> NADP + R-3-Hydroxyoctadecanoyl-acyl-carrierprotein- | cytosol | 1.1.1.100 | 2776381760 | -
rxn07993_c0: 3-oxoacyl-[acyl-carrier-protein] reductase (n-C18:1) | H+ + NADPH + 3-oxo-cis-vacc-11-enoyl-[acyl-carrier protein] <-> NADP + (R)-3-hydroxy-cis-vacc-11-enoyl-[acyl-carrier protein] | cytosol | 1.1.1.100 | 2776381760 | -